EMBL GEMs Lactobacillus iners DSM 13335: Amino Acid Metabolism
Organism: Lactobacillus iners DSM 13335
3 reactions and 1 gene.
The model file names no subsystems; reactions are grouped by the subsystem or pathway that their identifiers have in BiGG, VMH, KEGG or MetaCyc, so a group may be only a fragment of its pathway.

1. LL-diaminopimelate aminotransferase, EC 2.6.1.83
   LL-2,6-Diaminoheptanedioate + 2-Oxoglutarate -> L-Glutamate + H+ + H2O + 2,3,4,5-Tetrahydrodipicolinate  (cytosol)

2. Ornithine transacetylase, EC 2.3.1.35
   N2-Acetyl-L-ornithine + L-Glutamate <-> N-Acetyl-L-glutamate + Ornithine  (cytosol)
   Genes: WP_006729530.1

3. Pyridoxal-5-phosphate synthase
   Glyceraldehyde 3-phosphate + L-Glutamine + Alpha-D-Ribose 5-phosphate -> L-Glutamate + H+ + 3 H2O + Phosphate + Pyridoxal 5'-phosphate  (cytosol)